Transport in Rickettsia conorii str. Malish 7
Subsystem of 272944.4 (emmamglass/PATHGENN), a genome-scale metabolic model of Rickettsia conorii str. Malish 7. It holds 42 reactions.
The model file names no subsystems; reactions are grouped by the subsystem or pathway that their identifiers have in BiGG, VMH, KEGG or MetaCyc, so a group may be only a fragment of its pathway.

1. Light_rxn_2
   3 Phosphate [extracellular] + 14 H+ [extracellular] + 3 ADP [cytosol] <-> 3 H2O [cytosol] + 3 ATP [cytosol] + 11 H+ [cytosol]

2. Light_rxn_1
   2 NADPH [cytosol] + O2 [cytosol] + 14 H+ [cytosol] -> 2 H2O [extracellular] + 2 NADP [cytosol] + 12 H+ [extracellular]

3. Sulfite Reductase (methylmenaquinone)
   Sulfite [extracellular] + 3 methymenaquinol 7 [extracellular] <-> H2S [cytosol] + 3 methylmenaquinone 7 [cytosol] + 3 H2O [cytosol]

4. Co(III) Reductase: S. oneidensis
   methymenaquinol 7 [extracellular] + 2 Co3+ [extracellular] <-> 2 H+ [cytosol] + 2 Co2+ [cytosol] + methylmenaquinone 7 [cytosol]

5. Rxnbwi-115367.Ce
   Co2+ [extracellular] + H2O [extracellular] + ATP [cytosol] <-> ADP [cytosol] + Phosphate [cytosol] + H+ [cytosol] + Co2+ [cytosol]

6. electrogenic potassium:proton antiport
   K+ [extracellular] + 2 H+ [extracellular] <-> 2 H+ [cytosol] + K+ [cytosol]

7. 3Mop Reversible Trasport
   3MOP [extracellular] <-> 3MOP [cytosol]

8. Dipeptide transport (met-ala)
   L-met-L-ala [extracellular] <-> L-met-L-ala [cytosol]

9. magnesium (Mg+2) transport in/out via proton antiport (periplasm)
   2 H+ [extracellular] + Mg [extracellular] <-> 2 H+ [cytosol] + Mg [cytosol]

10. calcium transport in/out via proton antiporter, EC 2.A.19.-.-
   Ca2+ [extracellular] + H+ [extracellular] <-> Ca2+ [cytosol] + H+ [cytosol]

11. ADP:ATP exchange
   Phosphate [extracellular] <-> ATP [cytosol] + ADP [cytosol] + Phosphate [cytosol]

12. Transport of dethiobiotin, mitochondrial
   Dethiobiotin [extracellular] <-> Dethiobiotin [cytosol]

13. IMP transport via diffusion (extracellular to periplasm)
   IMP [extracellular] <-> IMP [cytosol]

14. Cotransport of L-histidine and H+
   2 H+ [extracellular] + 2 L-Histidine [extracellular] <-> 2 H+ [cytosol] + 2 L-Histidine [cytosol]

15. rxn11327
   Histidine [extracellular] + H+ [extracellular] <-> H+ [cytosol] + L-Histidine [cytosol]

16. fatty acid peroxisomal transport
   hexacosanoate [extracellular] <-> hexacosanoate [cytosol]

17. Intracellular_FADH2_transport
   FADH2 [extracellular] <-> FADH2 [cytosol]

18. ATP-dependent permease AUS1
   Episterol [extracellular] <-> Episterol [cytosol]

19. manganese (Mn+2) transport out via proton antiport (periplasm)
   Mn2+ [extracellular] + H+ [extracellular] <-> Mn2+ [cytosol] + H+ [cytosol]

20. Mitochondrial thiamine pyrophosphate carrier 1
   TPP [extracellular] <-> TPP [cytosol]

21. glycerophoglycerol transport via diffusion (extracellular to periplasm)
   Glycerophosphoglycerol [extracellular] <-> Glycerophosphoglycerol [cytosol]

22. Cotransport of L-methionine and H+
   2 L-Methionine [extracellular] + 2 H+ [extracellular] <-> 2 L-Methionine [cytosol] + 2 H+ [cytosol]

23. Nonpolar-Amino-Acid-Transporting Atpase, EC 3.6.3.22
   L-Isoleucine [extracellular] + H2O [extracellular] + ATP [cytosol] -> ADP [cytosol] + Phosphate [cytosol] + H+ [cytosol] + L-Isoleucine [cytosol]

24. Chloride/Proton Antiport
   2 Cl- [extracellular] + H+ [extracellular] <-> H+ [cytosol] + 2 Cl- [cytosol]

25. Atp Phosphohydrolase (Polar-Amino-Acid-Importing), EC 3.6.3.21
   L-Lysine [extracellular] + H2O [extracellular] + ATP [cytosol] -> ADP [cytosol] + Phosphate [cytosol] + L-Lysine [cytosol] + H+ [cytosol]

26. Protoporphyrinogen oxidase
   O2 [extracellular] + ProtoporphyrinogenIX [extracellular] <-> Protoporphyrin [cytosol]

27. Cotransport of L-cysteine and H+
   2 H+ [extracellular] + 2 L-Cysteine [extracellular] <-> 2 H+ [cytosol] + 2 L-Cysteine [cytosol]

28. Cotransport of L-alanine and H+
   2 L-Alanine [extracellular] + 2 H+ [extracellular] <-> 2 L-Alanine [cytosol] + 2 H+ [cytosol]

29. ATP phosphohydrolase (polar-amino-acid-importing), EC 3.6.3.21
   H2O [extracellular] + ATP [cytosol] + L-Tyrosine [extracellular] -> ADP [cytosol] + Phosphate [cytosol] + H+ [cytosol] + L-Tyrosine [cytosol]

30. Cotransport of L-serine and H+
   2 L-Serine [extracellular] + 2 H+ [extracellular] <-> 2 L-Serine [cytosol] + 2 H+ [cytosol]

31. Nonpolar-Amino-Acid-Transporting Atpase, EC 3.6.3.22
   H2O [extracellular] + ATP [cytosol] + L-Tryptophan [extracellular] -> ADP [cytosol] + Phosphate [cytosol] + L-Tryptophan [cytosol] + H+ [cytosol]

32. sodium independent glutamine/arginine exchange
   L-Arginine [extracellular] + L-Glutamine [extracellular] <-> L-Arginine [cytosol] + L-Glutamine [cytosol]

33. Atp Phosphohydrolase (Polar-Amino-Acid-Importing), EC 3.6.3.21
   L-Threonine [extracellular] + H2O [extracellular] + ATP [cytosol] -> ADP [cytosol] + Phosphate [cytosol] + H+ [cytosol] + L-Threonine [cytosol]

34. Cotransport of L-leucine and H+
   2 H+ [extracellular] + 2 L-Leucine [extracellular] <-> 2 H+ [cytosol] + 2 L-Leucine [cytosol]

35. Ferric Iron Updtake (Oxidizing), Plasma Membrane
   O2 [extracellular] + 4 H+ [extracellular] + 4 Fe2+ [extracellular] <-> 2 H2O [cytosol] + 4 fe3 [cytosol]

36. L-asparagine transport via ABC system (periplasm), EC 3.6.3.21
   H2O [extracellular] + ATP [cytosol] + L-Asparagine [extracellular] -> ADP [cytosol] + Phosphate [cytosol] + H+ [cytosol] + L-Asparagine [cytosol]

37. Cotransport of L-glycine and H+
   2 Glycine [extracellular] + 2 H+ [extracellular] <-> 2 Glycine [cytosol] + 2 H+ [cytosol]

38. D-Glucose Transport Via Pep:Pyr Pts
   D-Glucose [extracellular] + Phosphoenolpyruvate [cytosol] -> Pyruvate [cytosol] + D-glucose-6-phosphate [cytosol]

39. -
   L-Glutamate [extracellular] + L-Proline [extracellular] <-> L-Glutamate [cytosol] + L-Proline [cytosol]

40. Nonpolar-Amino-Acid-Transporting Atpase, EC 3.6.3.22
   L-Valine [extracellular] + H2O [extracellular] + ATP [cytosol] -> ADP [cytosol] + Phosphate [cytosol] + H+ [cytosol] + L-Valine [cytosol]

41. Atp Phosphohydrolase (Polar-Amino-Acid-Importing), EC 3.6.3.21
   L-Aspartate [extracellular] + H2O [extracellular] + ATP [cytosol] -> ADP [cytosol] + Phosphate [cytosol] + L-Aspartate [cytosol] + H+ [cytosol]

42. Cotransport of L-phenylalanine and H+
   2 L-Phenylalanine [extracellular] + 2 H+ [extracellular] <-> 2 L-Phenylalanine [cytosol] + 2 H+ [cytosol]